A KEGG organism pathway
Organism: Klebsiella ornithinolytica B6 (Prokaryotes > Bacteria > Enterobacteria > Klebsiella) (part 5 of 11)
Derived from the reference map by orthology, which does not show that the pathway is active here.

[Reaction sequence 50]
(1) D-Galactonate <=> 2-Dehydro-3-deoxy-D-galactonate. D-Galactonate <=> 2-Dehydro-3-deoxy-D-galactonate + H2O (R03033, EC 4.2.1.6). Catalysed by galactonate dehydratase: RORB6_18780.
(2) 2-Dehydro-3-deoxy-D-galactonate <=> 2-Dehydro-3-deoxy-6-phospho-D-galactonate. ATP + 2-Dehydro-3-deoxy-D-galactonate <=> ADP + 2-Dehydro-3-deoxy-6-phospho-D-galactonate (R03387, EC 2.7.1.58). Catalysed by 2-dehydro-3-deoxygalactonokinase: RORB6_15445, RORB6_18770.
(3) 2-Dehydro-3-deoxy-6-phospho-D-galactonate <=> D-Glyceraldehyde 3-phosphate. 2-Dehydro-3-deoxy-6-phospho-D-galactonate <=> Pyruvate + D-Glyceraldehyde 3-phosphate (R01064, EC 4.1.2.21). Catalysed by 2-dehydro-3-deoxyphosphogalactonate aldolase: RORB6_15440, RORB6_18775.
(4) D-Glyceraldehyde 3-phosphate <=> 3-Phospho-D-glyceroyl phosphate. Reaction R01061 (RORB6_03505, RORB6_07390, gapA), as in step 6 of reaction sequence 12.
(5) 3-Phospho-D-glyceroyl phosphate <=> 3-Phospho-D-glycerate. Reaction R01512 (pgk), as in step 7 of reaction sequence 12.

[Reaction sequence 51]
(1) D-Galacturonate <=> D-Tagaturonate (R01983, EC 5.3.1.12). Catalysed by glucuronate isomerase: RORB6_15970, RORB6_21770.
(2) D-Tagaturonate <=> D-Altronate. D-Altronate + NAD+ <=> D-Tagaturonate + NADH + H+ (R02555, EC 1.1.1.58). Catalysed by tagaturonate reductase: RORB6_06060.
(3) D-Altronate <=> 2-Dehydro-3-deoxy-D-gluconate. D-Altronate <=> 2-Dehydro-3-deoxy-D-gluconate + H2O (R01540, EC 4.2.1.7). Catalysed by altronate hydrolase: RORB6_20355, RORB6_21775.
(4) 2-Dehydro-3-deoxy-D-gluconate <=> 2-Dehydro-3-deoxy-6-phospho-D-gluconate. Reaction R01541 (RORB6_19765, RORB6_19945), as in step 4 of reaction sequence 43.
(5) 2-Dehydro-3-deoxy-6-phospho-D-gluconate <=> Pyruvate + D-Glyceraldehyde 3-phosphate. Reaction R05605 (RORB6_02940), as in step 5 of reaction sequence 43.

[Reaction sequence 52]
(1) L-Arginine <=> N2-Succinyl-L-arginine. Succinyl-CoA + L-Arginine <=> CoA + N2-Succinyl-L-arginine (R00832, EC 2.3.1.109). Catalysed by arginine N-succinyltransferase: RORB6_07425, RORB6_08555.
(2) N2-Succinyl-L-arginine <=> N2-Succinyl-L-ornithine. N2-Succinyl-L-arginine + 2 H2O <=> N2-Succinyl-L-ornithine + CO2 + 2 Ammonia (R04189, EC 3.5.3.23). Catalysed by succinylarginine dihydrolase: RORB6_07415, RORB6_08545.
(3) N2-Succinyl-L-ornithine <=> N-Succinyl-L-glutamate 5-semialdehyde. N2-Succinyl-L-ornithine + 2-Oxoglutarate <=> N-Succinyl-L-glutamate 5-semialdehyde + L-Glutamate (R04217, EC 2.6.1.81). Catalysed by succinylornithine aminotransferase: RORB6_07430, RORB6_08560.
(4) N-Succinyl-L-glutamate 5-semialdehyde <=> N-Succinyl-L-glutamate. N-Succinyl-L-glutamate 5-semialdehyde + NAD+ + H2O <=> N-Succinyl-L-glutamate + NADH + H+ (R05049, EC 1.2.1.71). Catalysed by succinylglutamic semialdehyde dehydrogenase: RORB6_07420, RORB6_08550.
(5) N-Succinyl-L-glutamate <=> L-Glutamate. N-Succinyl-L-glutamate + H2O <=> L-Glutamate + Succinate (R00411, EC 3.5.1.96). Catalysed by succinylglutamate desuccinylase: RORB6_07410, RORB6_08540.

[Reaction sequence 53]
(1) GTP <=> (8S)-3',8-Cyclo-7,8-dihydroguanosine 5'-triphosphate. GTP + S-Adenosyl-L-methionine + Reduced acceptor <=> (8S)-3',8-Cyclo-7,8-dihydroguanosine 5'-triphosphate + 5'-Deoxyadenosine + L-Methionine + Acceptor (R09394, EC 4.1.99.22). Catalysed by GTP 3',8-cyclase: moaA (RORB6_11145).
(2) (8S)-3',8-Cyclo-7,8-dihydroguanosine 5'-triphosphate <=> Precursor Z. (8S)-3',8-Cyclo-7,8-dihydroguanosine 5'-triphosphate + H2O <=> Precursor Z + Diphosphate (R11372, EC 4.6.1.17). Catalysed by cyclic pyranopterin monophosphate synthase: RORB6_11135.
(3) Precursor Z <=> Molybdopterin. Precursor Z + 2 Thiocarboxy-[sulfur-carrier protein] <=> Molybdopterin + 2 Sulfur-carrier protein (R09395, EC 2.8.1.12). Catalysed by molybdopterin synthase catalytic subunit: moaE (RORB6_11125).
(4) Molybdopterin <=> Adenylated molybdopterin. ATP + Molybdopterin <=> Diphosphate + Adenylated molybdopterin (R09726, EC 2.7.7.75). Catalysed by molybdopterin adenylyltransferase: RORB6_11140; molybdopterin adenylyltransferase: mogA (RORB6_15170).
(5) Adenylated molybdopterin <=> Molybdoenzyme molybdenum cofactor. Adenylated molybdopterin + Molybdate <=> Molybdoenzyme molybdenum cofactor + AMP + H2O (R09735, EC 2.10.1.1). Catalysed by molybdopterin molybdotransferase: RORB6_10885.

[Reaction sequence 54]
(1) Uracil <=> (Z)-3-Ureidoacrylate peracid. Uracil + Reduced FMN + Oxygen <=> (Z)-3-Ureidoacrylate peracid + FMN (R09936, EC 1.14.99.46). Catalysed by pyrimidine oxygenase: RORB6_09465; flavin reductase: RORB6_09490, RORB6_23090.
(2) (Z)-3-Ureidoacrylate peracid <=> (Z)-3-Peroxyaminoacrylate. (Z)-3-Ureidoacrylate peracid + H2O <=> (Z)-3-Peroxyaminoacrylate + Carbamate (R09947, EC 3.5.1.110). Catalysed by ureidoacrylate peracid hydrolase: RORB6_09470.
(3) (Z)-3-Peroxyaminoacrylate <=> Aminoacrylate (R09982). Catalysed by aminoacrylate peracid reductase: RORB6_09475.
(4) Aminoacrylate <=> 3-Oxopropanoate. Aminoacrylate + H2O <=> 3-Oxopropanoate + Ammonia (R09983, EC 3.5.1.-). Catalysed by aminoacrylate hydrolase: RORB6_09480.
(5) 3-Oxopropanoate <=> 3-Hydroxypropanoate. 3-Hydroxypropanoate + NADP+ <=> 3-Oxopropanoate + NADPH + H+ (R09289, EC 1.1.1.-). Catalysed by 3-hydroxypropanoate dehydrogenase: RORB6_09485; 3-hydroxy acid dehydrogenase / malonic semialdehyde reductase: RORB6_05635.

[Reaction sequence 55]
(1) L-Methionine <=> S-Adenosyl-L-methionine. Reaction R00177 (RORB6_03590, RORB6_22620), as in step 1 of reaction sequence 8.
(2) S-Adenosyl-L-methionine <=> S-Adenosyl-L-homocysteine. S-Adenosyl-L-methionine + DNA cytosine <=> S-Adenosyl-L-homocysteine + 5-Methylcytosine in DNA (R04858, EC 2.1.1.37). Catalysed by DNA (cytosine-5)-methyltransferase 1: RORB6_02600.
(3) S-Adenosyl-L-homocysteine <=> L-Homocysteine. S-Adenosyl-L-homocysteine + H2O <=> Adenosine + L-Homocysteine (R00192, EC 3.13.2.1). Catalysed by adenosylhomocysteinase: RORB6_02275.
(4) L-Serine + L-Homocysteine <=> L-Cystathionine. L-Serine + L-Homocysteine <=> L-Cystathionine + H2O (R01290, EC 4.2.1.22). Catalysed by cystathionine beta-synthase: RORB6_22305.

[Reaction sequence 56]
(1) IMP <=> N6-(1,2-Dicarboxyethyl)-AMP. GTP + IMP + L-Aspartate <=> GDP + Orthophosphate + N6-(1,2-Dicarboxyethyl)-AMP (R01135, EC 6.3.4.4). Catalysed by adenylosuccinate synthase: RORB6_16695.
(2) N6-(1,2-Dicarboxyethyl)-AMP <=> AMP. N6-(1,2-Dicarboxyethyl)-AMP <=> Fumarate + AMP (R01083, EC 4.3.2.2). Catalysed by adenylosuccinate lyase: RORB6_08950.
(3) AMP <=> ADP. ATP + AMP <=> 2 ADP (R00127, EC 2.7.4.3). Catalysed by adenylate kinase: adk (RORB6_12945).
(4) ADP <=> ATP. ATP + NDP <=> ADP + Nucleoside triphosphate (R00331, EC 2.7.4.6). Catalysed by nucleoside-diphosphate kinase: ndk.

[Reaction sequence 57]
(1) L-Arginine <=> Agmatine. L-Arginine <=> Agmatine + CO2 (R00566, EC 4.1.1.19). Catalysed by arginine decarboxylase: RORB6_22635.
(2) Agmatine <=> Putrescine. Agmatine + H2O <=> Putrescine + Urea (R01157, EC 3.5.3.11). Catalysed by agmatinase: RORB6_22640.
(3) New starting compound: S-Adenosyl-L-methionine <=> S-Adenosylmethioninamine. Reaction R00178 (RORB6_14555), as in step 2 of reaction sequence 8.
(4) S-Adenosylmethioninamine + Putrescine <=> Spermidine. Reaction R01920 (RORB6_14550), as in step 3 of reaction sequence 8.

[Reaction sequence 58]
(1) D-Ribulose 5-phosphate <=> D-Arabinose 5-phosphate. D-Arabinose 5-phosphate <=> D-Ribulose 5-phosphate (R01530, EC 5.3.1.13). Catalysed by arabinose-5-phosphate isomerase: RORB6_21375.
(2) D-Arabinose 5-phosphate <=> 3-Deoxy-D-manno-octulosonate 8-phosphate. 3-Deoxy-D-manno-octulosonate 8-phosphate + Orthophosphate <=> Phosphoenolpyruvate + D-Arabinose 5-phosphate + H2O (R03254, EC 2.5.1.55). Catalysed by 2-dehydro-3-deoxyphosphooctonate aldolase (KDO 8-P synthase): RORB6_03805.
(3) 3-Deoxy-D-manno-octulosonate 8-phosphate <=> 3-Deoxy-D-manno-octulosonate. 3-Deoxy-D-manno-octulosonate 8-phosphate + H2O <=> 3-Deoxy-D-manno-octulosonate + Orthophosphate (R03350, EC 3.1.3.45). Catalysed by 3-deoxy-D-manno-octulosonate 8-phosphate phosphatase (KDO 8-P phosphatase): RORB6_21370.
(4) 3-Deoxy-D-manno-octulosonate <=> CMP-3-deoxy-D-manno-octulosonate. CTP + 3-Deoxy-D-manno-octulosonate <=> Diphosphate + CMP-3-deoxy-D-manno-octulosonate (R03351, EC 2.7.7.38). Catalysed by 3-deoxy-manno-octulosonate cytidylyltransferase (CMP-KDO synthetase): RORB6_10405.

[Reaction sequence 59 (genes listed for only part of it)]
(1) L-Histidine <=> Urocanate. L-Histidine <=> Urocanate + Ammonia (R01168, EC 4.3.1.3). Catalysed by histidine ammonia-lyase: RORB6_08190, RORB6_11220.
(2) Urocanate <=> 4-Imidazolone-5-propanoate. 4-Imidazolone-5-propanoate <=> Urocanate + H2O (R02914, EC 4.2.1.49). Catalysed by urocanate hydratase: RORB6_11225.
(3) 4-Imidazolone-5-propanoate <=> N-Formimino-L-glutamate. 4-Imidazolone-5-propanoate + H2O <=> N-Formimino-L-glutamate (R02288, EC 3.5.2.7). Catalysed by imidazolonepropionase: RORB6_11240.
(4) N-Formimino-L-glutamate <=> N-Formyl-L-glutamate. Reaction R02286. No gene is listed for this step.
(5) N-Formyl-L-glutamate <=> L-Glutamate. Reaction R00525. No gene is listed for this step.
  Alternative to steps 4-5: N-Formimino-L-glutamate <=> L-Glutamate. N-Formimino-L-glutamate + H2O <=> L-Glutamate + Formamide (R02285, EC 3.5.3.8). Catalysed by formiminoglutamase: RORB6_11235.

[Reaction sequence 60]
(1) Sulfate <=> Adenylyl sulfate. ATP + Sulfate <=> Diphosphate + Adenylyl sulfate (R00529, EC 2.7.7.4). Catalysed by sulfate adenylyltransferase subunit 1: cysN (RORB6_23740); sulfate adenylyltransferase subunit 2: RORB6_23735.
(2) Adenylyl sulfate <=> 3'-Phosphoadenylyl sulfate. ATP + Adenylyl sulfate <=> ADP + 3'-Phosphoadenylyl sulfate (R00509, EC 2.7.1.25). Catalysed by adenylylsulfate kinase: RORB6_23745.
(3) 3'-Phosphoadenylyl sulfate <=> Sulfite. Thioredoxin + 3'-Phosphoadenylyl sulfate <=> Thioredoxin disulfide + Sulfite + Adenosine 3',5'-bisphosphate (R02021, EC 1.8.4.8). Catalysed by phosphoadenosine phosphosulfate reductase: RORB6_23720.
(4) Sulfite <=> Hydrogen sulfide. Hydrogen sulfide + 3 NADP+ + 3 H2O <=> Sulfite + 3 NADPH + 3 H+ (R00858, EC 1.8.1.2). Catalysed by sulfite reductase (NADPH) flavoprotein alpha-component: cysJ (RORB6_23710); sulfite reductase (NADPH) hemoprotein beta-component: RORB6_23715.

[Reaction sequence 61]
(1) Glycine + Lipoylprotein <=> [Protein]-S8-aminomethyldihydrolipoyllysine + CO2 (R03425, EC 1.4.4.2). Catalysed by glycine cleavage system P protein (glycine dehydrogenase): RORB6_22820.
(2) [Protein]-S8-aminomethyldihydrolipoyllysine + Tetrahydrofolate <=> Dihydrolipoylprotein + 5,10-Methylenetetrahydrofolate + Ammonia (R04125, EC 2.1.2.10). Catalysed by glycine cleavage system T protein (aminomethyltransferase): gcvT (RORB6_22810).
(3) Dihydrolipoylprotein <=> Lipoylprotein. Dihydrolipoylprotein + NAD+ <=> Lipoylprotein + NADH + H+ (R03815, EC 1.8.1.4). Catalysed by dihydrolipoyl dehydrogenase: RORB6_14590.
(4) From the substrate of step 2: Glycine + Tetrahydrofolate <=> Ammonia + 5,10-Methylenetetrahydrofolate. Glycine + Tetrahydrofolate + NAD+ <=> 5,10-Methylenetetrahydrofolate + Ammonia + CO2 + NADH + H+ (R01221, EC 1.4.1.27). Catalysed by glycine cleavage system P protein (glycine dehydrogenase): RORB6_22820; dihydrolipoyl dehydrogenase: RORB6_14590; glycine cleavage system T protein (aminomethyltransferase): gcvT; glycine cleavage system H protein: RORB6_22815.

[Reaction sequence 62]
(1) D-Galactose <=> alpha-D-Galactose (R10619, EC 5.1.3.3). Catalysed by aldose 1-epimerase: RORB6_00220, galM (RORB6_11340).
(2) alpha-D-Galactose <=> alpha-D-Galactose 1-phosphate. ATP + alpha-D-Galactose <=> ADP + alpha-D-Galactose 1-phosphate (R01092, EC 2.7.1.6). Catalysed by galactokinase: RORB6_11335.
(3) alpha-D-Galactose 1-phosphate + UDP-glucose <=> UDP-alpha-D-galactose + D-Glucose 1-phosphate. UDP-glucose + alpha-D-Galactose 1-phosphate <=> D-Glucose 1-phosphate + UDP-alpha-D-galactose (R00955, EC 2.7.7.12). Catalysed by UDPglucose--hexose-1-phosphate uridylyltransferase: RORB6_11330.
(4) UDP-alpha-D-galactose <=> UDP-glucose. UDP-glucose <=> UDP-alpha-D-galactose (R00291, EC 5.1.3.2). Catalysed by UDP-glucose 4-epimerase: RORB6_11325.

[Reaction sequence 63]
(1) Catechol <=> cis,cis-Muconate. Catechol + Oxygen <=> cis,cis-Muconate (R00817, EC 1.13.11.1). Catalysed by catechol 1,2-dioxygenase: RORB6_06775.
(2) cis,cis-Muconate <=> (S)-5-Oxo-2,5-dihydrofuran-2-acetate (R06989, EC 5.5.1.1). Catalysed by muconate cycloisomerase: RORB6_06785.
(3) (S)-5-Oxo-2,5-dihydrofuran-2-acetate <=> 2-Oxo-2,3-dihydrofuran-5-acetate (R06990, EC 5.3.3.4). Catalysed by muconolactone D-isomerase: RORB6_06780.
(4) 2-Oxo-2,3-dihydrofuran-5-acetate <=> 3-Oxoadipate. 2-Oxo-2,3-dihydrofuran-5-acetate + H2O <=> 3-Oxoadipate (R02991, EC 3.1.1.24). Catalysed by 3-oxoadipate enol-lactonase: RORB6_05360.

[Reaction sequence 64]
(1) 3-Methyl-2-oxobutanoic acid + Acetyl-CoA <=> alpha-Isopropylmalate. alpha-Isopropylmalate + CoA <=> Acetyl-CoA + 3-Methyl-2-oxobutanoic acid + H2O (R01213, EC 2.3.3.13). Catalysed by 2-isopropylmalate synthase: RORB6_14840, RORB6_24130.
(2) alpha-Isopropylmalate => (2R,3S)-3-Isopropylmalate. alpha-Isopropylmalate <=> 2-Isopropylmaleate + H2O (R03968, EC 4.2.1.33). Catalysed by 3-isopropylmalate/(R)-2-methylmalate dehydratase large subunit: RORB6_14850; 3-isopropylmalate/(R)-2-methylmalate dehydratase small subunit: leuD (RORB6_14855). Then: (2R,3S)-3-Isopropylmalate <=> 2-Isopropylmaleate + H2O (R04001, EC 4.2.1.33). Catalysed by 3-isopropylmalate/(R)-2-methylmalate dehydratase large subunit: RORB6_14850; 3-isopropylmalate/(R)-2-methylmalate dehydratase small subunit: leuD.
(3) (2R,3S)-3-Isopropylmalate <=> 4-Methyl-2-oxopentanoate. (2R,3S)-3-Isopropylmalate + NAD+ <=> (2S)-2-Isopropyl-3-oxosuccinate + NADH + H+ (R04426, EC 1.1.1.85). Catalysed by 3-isopropylmalate dehydrogenase: RORB6_14845. Then: 4-Methyl-2-oxopentanoate + CO2 <=> (2S)-2-Isopropyl-3-oxosuccinate (R01652). Non-enzymatic.

[Reaction sequence 65 (genes listed for only part of it)]
(1) Acetyl-CoA <=> Malonyl-CoA. ATP + Acetyl-CoA + HCO3- <=> ADP + Orthophosphate + Malonyl-CoA (R00742, EC 6.4.1.2). Catalysed by acetyl-CoA carboxylase, biotin carboxylase subunit: RORB6_21090; acetyl-CoA carboxylase carboxyl transferase subunit alpha: RORB6_14185; acetyl-CoA carboxylase carboxyl transferase subunit beta: RORB6_00975; acetyl-CoA carboxylase biotin carboxyl carrier protein: RORB6_21095.
(2) Malonyl-CoA <=> Malonyl-[acyl-carrier protein]. Malonyl-CoA + Acyl-carrier protein <=> CoA + Malonyl-[acyl-carrier protein] (R01626, EC 2.3.1.39). Catalysed by [acyl-carrier-protein] S-malonyltransferase: RORB6_09210.
(3) From the substrate of step 1: Acetyl-CoA <=> Acetyl-[acyl-carrier protein]. Reaction R01624. No gene is listed for this step.
(4) Acetyl-[acyl-carrier protein] + Malonyl-[acyl-carrier protein] <=> Acetoacetyl-[acp]. Reaction R04355 (RORB6_00915, RORB6_20170, RORB6_07760, RORB6_09195, RORB6_20155), as in step 1 of reaction sequence 1.
  Alternative to steps 3-4: Acetyl-CoA + Malonyl-[acyl-carrier protein] <=> Acetoacetyl-[acp]. Acetyl-CoA + Malonyl-[acyl-carrier protein] <=> Acetoacetyl-[acp] + CoA + CO2 (R10707, EC 2.3.1.180). Catalysed by 3-oxoacyl-[acyl-carrier-protein] synthase III: RORB6_09215.

[Reaction sequence 66]
(1) Pyruvate + Thiamin diphosphate => 2-(alpha-Hydroxyethyl)thiamine diphosphate. Pyruvate + Thiamin diphosphate <=> 2-(alpha-Hydroxyethyl)thiamine diphosphate + CO2 (R00014, EC 1.2.4.1, 2.2.1.6). Catalysed by pyruvate dehydrogenase E1 component: aceE (RORB6_14600); acetolactate synthase I/II/III large subunit: RORB6_04585, RORB6_14830, RORB6_18020, RORB6_18875, RORB6_22715; acetolactate synthase I/III small subunit: ilvH, RORB6_18880; acetolactate synthase II small subunit: ilvM.
(2) 2-(alpha-Hydroxyethyl)thiamine diphosphate + Enzyme N6-(lipoyl)lysine <=> [Dihydrolipoyllysine-residue acetyltransferase] S-acetyldihydrolipoyllysine + Thiamin diphosphate (R03270, EC 1.2.4.1). Catalysed by pyruvate dehydrogenase E1 component: aceE.
(3) [Dihydrolipoyllysine-residue acetyltransferase] S-acetyldihydrolipoyllysine => Acetyl-CoA + Enzyme N6-(dihydrolipoyl)lysine. Acetyl-CoA + Enzyme N6-(dihydrolipoyl)lysine <=> CoA + [Dihydrolipoyllysine-residue acetyltransferase] S-acetyldihydrolipoyllysine (R02569, EC 2.3.1.12). Catalysed by pyruvate dehydrogenase E2 component (dihydrolipoyllysine-residue acetyltransferase): aceF (RORB6_14595).
  Alternative to steps 1-3: Pyruvate <=> Acetyl-CoA. Pyruvate + CoA + NAD+ <=> Acetyl-CoA + CO2 + NADH + H+ (R00209, EC 1.2.1.104). Catalysed by pyruvate dehydrogenase E1 component: aceE; dihydrolipoyl dehydrogenase: RORB6_14590; pyruvate dehydrogenase E2 component (dihydrolipoyllysine-residue acetyltransferase): aceF. Alternatively: 2 Reduced ferredoxin + Acetyl-CoA + CO2 + 2 H+ <=> 2 Oxidized ferredoxin + Pyruvate + CoA (R01196, EC 1.2.7.1). Catalysed by pyruvate-ferredoxin/flavodoxin oxidoreductase: RORB6_07635. Alternatively: Pyruvate + CoA + Oxidized flavodoxin <=> Acetyl-CoA + CO2 + Reduced flavodoxin (R10866, EC 1.2.8.1). Catalysed by pyruvate-ferredoxin/flavodoxin oxidoreductase: RORB6_07635.
(4) Enzyme N6-(dihydrolipoyl)lysine <=> Enzyme N6-(lipoyl)lysine. Reaction R07618 (RORB6_14590), as in step 6 of reaction sequence 4.

[Reaction sequence 67]
(1) D-Glucose 1-phosphate <=> dTDP-glucose. dTTP + D-Glucose 1-phosphate <=> Diphosphate + dTDP-glucose (R02328, EC 2.7.7.24). Catalysed by glucose-1-phosphate thymidylyltransferase: RORB6_02055, RORB6_17925.
(2) dTDP-glucose <=> dTDP-4-oxo-6-deoxy-D-glucose. dTDP-glucose <=> dTDP-4-oxo-6-deoxy-D-glucose + H2O (R06513, EC 4.2.1.46). Catalysed by dTDP-glucose 4,6-dehydratase: RORB6_02050, RORB6_17930.
(3) dTDP-4-oxo-6-deoxy-D-glucose <=> dTDP-4-dehydro-beta-L-rhamnose (R06514, EC 5.1.3.13). Catalysed by dTDP-4-dehydrorhamnose 3,5-epimerase: RORB6_02060.
(4) dTDP-4-dehydro-beta-L-rhamnose <=> dTDP-L-rhamnose. dTDP-L-rhamnose + NADP+ <=> dTDP-4-dehydro-beta-L-rhamnose + NADPH + H+ (R02777, EC 1.1.1.133). Catalysed by dTDP-4-dehydrorhamnose reductase: RORB6_02095.

[Reaction sequence 68 (genes listed for only part of it)]
(1) D-Glucose 1-phosphate <=> UDP-glucose. UTP + D-Glucose 1-phosphate <=> Diphosphate + UDP-glucose (R00289, EC 2.7.7.9). Catalysed by UTP--glucose-1-phosphate uridylyltransferase: RORB6_02010, RORB6_03940.
(2) UDP-glucose <=> Amylose. Reaction R00292. No gene is listed for this step.
(3) From the substrate of step 1: D-Glucose 1-phosphate <=> ADP-glucose. ATP + D-Glucose 1-phosphate <=> Diphosphate + ADP-glucose (R00948, EC 2.7.7.27). Catalysed by glucose-1-phosphate adenylyltransferase: glgC (RORB6_20455).
(4) ADP-glucose <=> Amylose. ADP-glucose + Amylose <=> ADP + Amylose (R02421, EC 2.4.1.21). Catalysed by starch synthase: glgA (RORB6_20460).
(5) Amylose <=> Starch (R02110, EC 2.4.1.18). Catalysed by 1,4-alpha-glucan branching enzyme: RORB6_20445.

[Reaction sequence 69]
(1) Octanoyl-[acp] <=> [Lipoyl-carrier protein E2]-N6-octanoyl-L-lysine. Octanoyl-[acp] + Lipoyl-carrier protein E2 <=> [Lipoyl-carrier protein E2]-N6-octanoyl-L-lysine + Acyl-carrier protein (R12427, EC 2.3.1.181). Catalysed by lipoyl(octanoyl) transferase: RORB6_11755.
(2) [Lipoyl-carrier protein E2]-N6-octanoyl-L-lysine <=> Enzyme N6-(dihydrolipoyl)lysine. [Lipoyl-carrier protein E2]-N6-octanoyl-L-lysine + [Fe-S] cluster scaffold protein carrying a [4Fe-4S]2+ cluster + 2 S-Adenosyl-L-methionine + 2 Reduced [2Fe-2S] ferredoxin + 8 H+ <=> Enzyme N6-(dihydrolipoyl)lysine + [Fe-S] cluster scaffold protein + 2 Hydrogen sulfide + 4 Fe2+ + 2 L-Methionine + 2 5'-Deoxyadenosine + 2 Oxidized [2Fe-2S] ferredoxin (R12423, EC 2.8.1.8). Catalysed by lipoyl synthase: RORB6_11765.
(3) From the substrate of step 1: Octanoyl-[acp] <=> [Glycine cleavage system H]-N6-octanoyl-L-lysine. Octanoyl-[acp] + Glycine cleavage system H <=> [Glycine cleavage system H]-N6-octanoyl-L-lysine + Acyl-carrier protein (R12428, EC 2.3.1.181). Catalysed by lipoyl(octanoyl) transferase: RORB6_11755.
(4) [Glycine cleavage system H]-N6-octanoyl-L-lysine <=> Dihydrolipoylprotein. [Glycine cleavage system H]-N6-octanoyl-L-lysine + [Fe-S] cluster scaffold protein carrying a [4Fe-4S]2+ cluster + 2 S-Adenosyl-L-methionine + 2 Reduced [2Fe-2S] ferredoxin + 8 H+ <=> Dihydrolipoylprotein + [Fe-S] cluster scaffold protein + 2 Hydrogen sulfide + 4 Fe2+ + 2 L-Methionine + 2 5'-Deoxyadenosine + 2 Oxidized [2Fe-2S] ferredoxin (R12424, EC 2.8.1.8). Catalysed by lipoyl synthase: RORB6_11765.

[Reaction sequence 70]
(1) Hydroxyproline <=> cis-4-Hydroxy-D-proline (R03296, EC 5.1.1.8). Catalysed by 4-hydroxyproline epimerase: RORB6_15495.
(2) cis-4-Hydroxy-D-proline <=> 1-Pyrroline-4-hydroxy-2-carboxylate. cis-4-Hydroxy-D-proline + Acceptor <=> 1-Pyrroline-4-hydroxy-2-carboxylate + Reduced acceptor (R11428, EC 1.5.99.-). Catalysed by D-hydroxyproline dehydrogenase subunit beta: RORB6_15500; D-hydroxyproline dehydrogenase subunit alpha: RORB6_15510; D-hydroxyproline dehydrogenase subunit gamma: RORB6_15505.
(3) 1-Pyrroline-4-hydroxy-2-carboxylate <=> 2,5-Dioxopentanoate. 1-Pyrroline-4-hydroxy-2-carboxylate + H2O <=> 2,5-Dioxopentanoate + Ammonia (R02280, EC 3.5.4.22). Catalysed by 1-pyrroline-4-hydroxy-2-carboxylate deaminase: RORB6_15485.
(4) 2,5-Dioxopentanoate <=> 2-Oxoglutarate. 2,5-Dioxopentanoate + NADP+ + H2O <=> 2-Oxoglutarate + NADPH + H+ (R00264, EC 1.2.1.26, 1.2.1.3). Catalysed by aldehyde dehydrogenase (NAD+): RORB6_01060; 2,5-dioxopentanoate dehydrogenase: RORB6_15480.

[Reaction sequence 71]
(1) 5-(2-Hydroxyethyl)-4-methylthiazole <=> 4-Methyl-5-(2-phosphooxyethyl)thiazole. ATP + 5-(2-Hydroxyethyl)-4-methylthiazole <=> ADP + 4-Methyl-5-(2-phosphooxyethyl)thiazole (R04448, EC 2.7.1.50). Catalysed by hydroxyethylthiazole kinase: RORB6_01785.
(2) New starting compound: 4-Amino-5-hydroxymethyl-2-methylpyrimidine <=> 4-Amino-2-methyl-5-(phosphooxymethyl)pyrimidine. ATP + 4-Amino-5-hydroxymethyl-2-methylpyrimidine <=> ADP + 4-Amino-2-methyl-5-(phosphooxymethyl)pyrimidine (R03471, EC 2.7.1.49). Catalysed by hydroxymethylpyrimidine/phosphomethylpyrimidine kinase: RORB6_01790.
(3) 4-Amino-2-methyl-5-(phosphooxymethyl)pyrimidine <=> 4-Amino-5-hydroxymethyl-2-methylpyrimidine diphosphate. Reaction R04509 (RORB6_01790), as in step 7 of reaction sequence 22.
(4) 4-Amino-5-hydroxymethyl-2-methylpyrimidine diphosphate + 4-Methyl-5-(2-phosphooxyethyl)thiazole <=> Thiamin monophosphate. 4-Amino-5-hydroxymethyl-2-methylpyrimidine diphosphate + 4-Methyl-5-(2-phosphooxyethyl)thiazole <=> Diphosphate + Thiamin monophosphate (R03223, EC 2.5.1.3). Catalysed by thiamine-phosphate pyrophosphorylase: RORB6_17550.

[Reaction sequence 72]
(1) D-Glucose 1-phosphate <=> dTDP-glucose. Reaction R02328 (RORB6_02055, RORB6_17925), as in step 1 of reaction sequence 67.
(2) dTDP-glucose <=> dTDP-4-oxo-6-deoxy-D-glucose. Reaction R06513 (RORB6_02050, RORB6_17930), as in step 2 of reaction sequence 67.
(3) dTDP-4-oxo-6-deoxy-D-glucose <=> dTDP-4-amino-4,6-dideoxy-D-galactose. dTDP-4-amino-4,6-dideoxy-D-galactose + 2-Oxoglutarate <=> dTDP-4-oxo-6-deoxy-D-glucose + L-Glutamate (R04438, EC 2.6.1.59). Catalysed by dTDP-4-amino-4,6-dideoxygalactose transaminase: RORB6_17915.
(4) dTDP-4-amino-4,6-dideoxy-D-galactose <=> dTDP-4-acetamido-4,6-dideoxy-alpha-D-galactose. Acetyl-CoA + dTDP-4-amino-4,6-dideoxy-D-galactose <=> CoA + dTDP-4-acetamido-4,6-dideoxy-alpha-D-galactose (R10142, EC 2.3.1.210). Catalysed by dTDP-4-amino-4,6-dideoxy-D-galactose acyltransferase: RORB6_17920.

[Reaction sequence 73]
(1) 3-Phospho-D-glycerate <=> 3-Phosphonooxypyruvate. 3-Phospho-D-glycerate + NAD+ <=> 3-Phosphonooxypyruvate + NADH + H+ (R01513, EC 1.1.1.95). Catalysed by D-3-phosphoglycerate dehydrogenase / 2-oxoglutarate reductase: RORB6_11895, RORB6_22770.
(2) 3-Phosphonooxypyruvate <=> O-Phospho-L-serine. O-Phospho-L-serine + 2-Oxoglutarate <=> 3-Phosphonooxypyruvate + L-Glutamate (R04173, EC 2.6.1.52). Catalysed by phosphoserine aminotransferase: RORB6_10455.
(3) O-Phospho-L-serine <=> L-Serine. O-Phospho-L-serine + H2O <=> L-Serine + Orthophosphate (R00582, EC 3.1.3.3). Catalysed by phosphoserine phosphatase: serB (RORB6_15265).

[Reaction sequence 74]
(1) Chorismate <=> Prephenate (R01715, EC 5.4.99.5). Catalysed by chorismate mutase / prephenate dehydratase: pheA (RORB6_24625); chorismate mutase / prephenate dehydrogenase: tyrA (RORB6_24615).
(2) Prephenate <=> Phenylpyruvate. Prephenate <=> Phenylpyruvate + H2O + CO2 (R01373, EC 4.2.1.51, 4.2.1.91). Catalysed by cyclohexadienyl dehydratase: RORB6_24320; chorismate mutase / prephenate dehydratase: pheA.
(3) Phenylpyruvate <=> L-Phenylalanine. L-Phenylalanine + 2-Oxoglutarate <=> Phenylpyruvate + L-Glutamate (R00694, EC 2.6.1.1, 2.6.1.57, 2.6.1.9). Catalysed by aspartate aminotransferase: RORB6_10355; histidinol-phosphate aminotransferase: RORB6_02205; aromatic-amino-acid transaminase: RORB6_12690, RORB6_17260.

[Reaction sequence 75]
(1) Chorismate <=> Prephenate. Reaction R01715 (pheA, tyrA), as in step 1 of reaction sequence 74.
(2) Prephenate <=> 3-(4-Hydroxyphenyl)pyruvate. Prephenate + NAD+ <=> 3-(4-Hydroxyphenyl)pyruvate + CO2 + NADH + H+ (R01728, EC 1.3.1.12). Catalysed by chorismate mutase / prephenate dehydrogenase: tyrA.
(3) 3-(4-Hydroxyphenyl)pyruvate <=> L-Tyrosine. L-Tyrosine + 2-Oxoglutarate <=> 3-(4-Hydroxyphenyl)pyruvate + L-Glutamate (R00734, EC 2.6.1.1, 2.6.1.57, 2.6.1.9). Catalysed by aspartate aminotransferase: RORB6_10355; histidinol-phosphate aminotransferase: RORB6_02205; aromatic-amino-acid transaminase: RORB6_12690, RORB6_17260.

[Reaction sequence 76]
(1) L-Glutamate <=> L-Glutamyl 5-phosphate. ATP + L-Glutamate <=> ADP + L-Glutamyl 5-phosphate (R00239, EC 2.7.2.11). Catalysed by glutamate 5-kinase: RORB6_13855.
(2) L-Glutamyl 5-phosphate <=> L-Glutamate 5-semialdehyde. L-Glutamate 5-semialdehyde + Orthophosphate + NADP+ <=> L-Glutamyl 5-phosphate + NADPH + H+ (R03313, EC 1.2.1.41). Catalysed by glutamate-5-semialdehyde dehydrogenase: proA (RORB6_13860).
(3) L-Glutamate 5-semialdehyde <=> (S)-1-Pyrroline-5-carboxylate. L-Glutamate 5-semialdehyde <=> (S)-1-Pyrroline-5-carboxylate + H2O (R03314). Non-enzymatic.
(4) (S)-1-Pyrroline-5-carboxylate <=> L-Proline. L-Proline + NADP+ <=> (S)-1-Pyrroline-5-carboxylate + NADPH + H+ (R01251, EC 1.5.1.2). Catalysed by pyrroline-5-carboxylate reductase: RORB6_13585.

[Reaction sequence 77]
(1) Choline <=> Betaine aldehyde. Choline + Acceptor <=> Betaine aldehyde + Reduced acceptor (R01025, EC 1.1.99.1). Catalysed by choline dehydrogenase: RORB6_12150.
(2) Betaine aldehyde <=> Betaine. Betaine aldehyde + NAD+ + H2O <=> Betaine + NADH + 2 H+ (R02565, EC 1.2.1.8). Catalysed by betaine-aldehyde dehydrogenase: RORB6_12145. Alternatively: Betaine aldehyde + NADP+ + H2O <=> Betaine + NADPH + 2 H+ (R02566, EC 1.2.1.8). Catalysed by betaine-aldehyde dehydrogenase: RORB6_12145.

[Reaction sequence 78]
(1) Nitrate <=> Nitrite. Nitrite + Acceptor + H2O <=> Nitrate + Reduced acceptor (R00798, EC 1.7.99.-). Catalysed by nitrate reductase / nitrite oxidoreductase, alpha subunit: narG (RORB6_03885), narZ (RORB6_06810); nitrate reductase / nitrite oxidoreductase, beta subunit: narH (RORB6_03890), narH (RORB6_06815); assimilatory nitrate reductase catalytic subunit: RORB6_03860; nitrate reductase gamma subunit: RORB6_03900, narV (RORB6_06825).
(2) Nitrite <=> Ammonia. Ammonia + 3 NAD+ + 2 H2O <=> Nitrite + 3 NADH + 3 H+ (R00787, EC 1.7.1.15, 1.7.1.4). Catalysed by nitrite reductase [NAD(P)H]: RORB6_03855; nitrite reductase (NADH) large subunit: RORB6_20670; nitrite reductase (NADH) small subunit: nirD (RORB6_20665). Alternatively: Ammonia + 3 NADP+ + 2 H2O <=> Nitrite + 3 NADPH + 3 H+ (R00789, EC 1.7.1.4). Catalysed by nitrite reductase [NAD(P)H]: RORB6_03855.

[Reaction sequence 79]
(1) Phosphatidate <=> CDP-diacylglycerol. CTP + Phosphatidate <=> Diphosphate + CDP-diacylglycerol (R01799, EC 2.7.7.41). Catalysed by phosphatidate cytidylyltransferase: RORB6_14235.
(2) CDP-diacylglycerol <=> Phosphatidylserine. CDP-diacylglycerol + L-Serine <=> CMP + Phosphatidylserine (R01800, EC 2.7.8.8). Catalysed by CDP-diacylglycerol---serine O-phosphatidyltransferase: pssA (RORB6_00020).
(3) Phosphatidylserine <=> Phosphatidylethanolamine. Phosphatidylserine <=> Phosphatidylethanolamine + CO2 (R02055, EC 4.1.1.65). Catalysed by phosphatidylserine decarboxylase: psd (RORB6_16770).

[Reaction sequence 80]
(1) Carbamoyl phosphate + L-Ornithine <=> L-Citrulline. Carbamoyl phosphate + L-Ornithine <=> Orthophosphate + L-Citrulline (R01398, EC 2.1.3.3). Catalysed by ornithine carbamoyltransferase: RORB6_16270.
(2) L-Citrulline + L-Aspartate <=> N-(L-Arginino)succinate. ATP + L-Citrulline + L-Aspartate <=> AMP + Diphosphate + N-(L-Arginino)succinate (R01954, EC 6.3.4.5). Catalysed by argininosuccinate synthase: RORB6_21505.

Name of this pathway: Metabolic pathways - Klebsiella ornithinolytica B6
KEGG pathway ror01100
